Geraniol degradation in Yersinia pseudotuberculosis B 7195
Subsystem of AGORA2 Yersinia pseudotuberculosis B 7195, a genome-scale metabolic model of Yersinia pseudotuberculosis B 7195, version 2.01. It holds 4 reactions and 9 genes.

1. geranyl-diphosphate diphosphate-lyase [(3R)-linalool-forming]
   Geranyl diphosphate + H2O <-> (3R)-Linalool + Diphosphate  (cytosol)
   Genes: QZ51_RS14815 or EL213_RS12685

2. geranial:NAD+ oxidoreductase
   H2O + NAD+ + trans-Citral <-> Geranic acid + 2 H+ + NADH  (cytosol)
   Genes: EL213_RS06985 or asd or QZ51_RS02825

3. 3-hydroxy-5-methylhex-4-enoyl-CoA:NAD+ oxidoreductase
   3-Hydroxy-5-methylhex-4-enoyl-CoA + NAD+ <-> 5-Methyl-3-oxo-4-hexenoyl-CoA + H+ + NADH  (cytosol)
   Genes: QZ51_RS09865 or QZ51_RS13925

4. 3-hydroxy-3-(4-methylpent-3-en-1-yl)glutaryl-CoA acetate-lyase
   3-Hydroxy-3-(4-methylpent-3-en-1-yl)glutaryl-CoA <-> 7-Methyl-3-oxo-6-octenoyl-CoA + Acetate  (cytosol)
   Genes: EL213_RS06295 or QZ51_RS13735